Methane metabolism - Escherichia coli O157:H7 EDL933 (EHEC)
KEGG pathway ece00680
Organism: Escherichia coli O157:H7 EDL933 (EHEC) (Prokaryotes > Bacteria > Enterobacteria > Escherichia)
Derived from the reference map by orthology, which does not show that the pathway is active here.
Class: Metabolism > Energy metabolism

Methane is metabolized principally by methanotrophs and methanogens in the global carbon cycle. Methanotrophs consume methane as the only source of carbon, while methanogens produce methane as a metabolic byproduct. Methylotrophs, which are microorganisms that can obtain energy for growth by oxidizing one-carbon compounds, such as methanol and methane, are situated between methanotrophs and methanogens. Methanogens can obtain energy for growth by converting a limited number of substrates to methane under anaerobic conditions. Three types of methanogenic pathways are known: CO2 to methane, methanol to methane, and acetate to methane. Methanogens use 2-mercaptoethanesulfonate (CoM; coenzyme M) as the terminal methyl carrier in methanogenesis and have four enzymes for CoM biosynthesis. Coenzyme B-Coenzyme M heterodisulfide reductase (Hdr), requiring for the final reaction steps of methanogenic pathway, is divided into two types: cytoplasmic HdrABC in most methanogens and membrane-bound HdrED in Methanosarcina species. In methanotrophs and methyltrophs methane is oxidized to form formaldehyde, which is at the diverging point for further oxidation to CO2 for energy source and assimilation for biosynthesis. There are three pathways that convert formaldehyde to C2 or C3 compounds: serine pathway, ribulose monophosphate pathway, and xylulose monophosphate pathway. The first two pathways are found in prokaryotes and the third is found in yeast. As a special case of methylotrophs, various amines can be used as carbon sources in trimethylamine metabolism.

[Serine biosynthesis, glycerate-3P => serine (module M00020, complete in this genome)]
1. 3-Phospho-D-glycerate => 3-Phosphonooxypyruvate. 3-Phospho-D-glycerate + NAD+ <=> 3-Phosphonooxypyruvate + NADH + H+ (R01513, EC 1.1.1.95). Catalysed by D-3-phosphoglycerate dehydrogenase / 2-oxoglutarate reductase: serA (Z4251).
2. 3-Phosphonooxypyruvate => O-Phospho-L-serine. O-Phospho-L-serine + 2-Oxoglutarate <=> 3-Phosphonooxypyruvate + L-Glutamate (R04173, EC 2.6.1.52). Catalysed by phosphoserine aminotransferase: serC (Z1253).
3. O-Phospho-L-serine => L-Serine. O-Phospho-L-serine + H2O <=> L-Serine + Orthophosphate (R00582, EC 3.1.3.3). Catalysed by phosphoserine phosphatase: serB (Z5989).

[Formaldehyde assimilation, xylulose monophosphate pathway (module M00344, partly present)]
1. Formaldehyde => Glycerone. Reaction R01440. No gene is listed for this step.
2. Glycerone => Glycerone phosphate. Reaction R01011. No gene is listed for this step.
3. Glycerone phosphate <=> D-Fructose 1,6-bisphosphate. D-Fructose 1,6-bisphosphate <=> Glycerone phosphate + D-Glyceraldehyde 3-phosphate (R01068, EC 4.1.2.13). Catalysed by fructose-bisphosphate aldolase, class II: fba (Z4263), Z5687; fructose-bisphosphate aldolase, class I: Z3260.
4. D-Fructose 1,6-bisphosphate => D-Fructose 6-phosphate. D-Fructose 1,6-bisphosphate + H2O <=> D-Fructose 6-phosphate + Orthophosphate (R00762, EC 3.1.3.11). Catalysed by fructose-1,6-bisphosphatase II: yggF (Z4275), glpX (Z5470); fructose-1,6-bisphosphatase I: fbp (Z5842).

[Further reactions]
  Glycine => L-Serine. 5,10-Methylenetetrahydrofolate + Glycine + H2O <=> Tetrahydrofolate + L-Serine (R00945, EC 2.1.2.1). Catalysed by glycine hydroxymethyltransferase: glyA (Z3827).
  2-Phospho-D-glycerate <=> Phosphoenolpyruvate. 2-Phospho-D-glycerate <=> Phosphoenolpyruvate + H2O (R00658, EC 4.2.1.11). Catalysed by enolase 1/2/3: eno (Z4094).
  Phosphoenolpyruvate => Oxaloacetate. Orthophosphate + Oxaloacetate <=> H2O + Phosphoenolpyruvate + CO2 (R00345, EC 4.1.1.31). Catalysed by phosphoenolpyruvate carboxylase: ppc (Z5514).
  Oxaloacetate => (S)-Malate. (S)-Malate + NAD+ <=> Oxaloacetate + NADH + H+ (R00342, EC 1.1.1.37). Catalysed by malate dehydrogenase: mdh (Z4595).
  Acetate <=> Acetyl phosphate. ATP + Acetate <=> ADP + Acetyl phosphate (R00315, EC 2.7.2.1). Catalysed by acetate kinase: ackA (Z3558).
  Acetyl phosphate <=> Acetyl-CoA. Acetyl-CoA + Orthophosphate <=> CoA + Acetyl phosphate (R00230, EC 2.3.1.8). Catalysed by phosphate acetyltransferase: pta (Z3559).
  Acetate <=> Acetyl-CoA. ATP + Acetate + CoA <=> AMP + Diphosphate + Acetyl-CoA (R00235, EC 6.2.1.1). Catalysed by acetyl-CoA synthetase: acs (Z5668).
  (2R)-3-Sulfolactate => 3-Sulfopyruvate. (2R)-3-Sulfolactate + NAD+ <=> 3-Sulfopyruvate + NADH + H+ (R07136, EC 1.1.1.37). Catalysed by malate dehydrogenase: mdh.
  D-Fructose 6-phosphate => D-Fructose 1,6-bisphosphate. ATP + D-Fructose 6-phosphate <=> ADP + D-Fructose 1,6-bisphosphate (R00756, EC 2.7.1.11). Catalysed by 6-phosphofructokinase 1: pfkA (Z5460); 6-phosphofructokinase 2: pfkB (Z2752).
  L-Serine => 5,10-Methylenetetrahydromethanopterin. L-Serine + 5,6,7,8-Tetrahydromethanopterin <=> 5,10-Methylenetetrahydromethanopterin + Glycine + H2O (R09099, EC 2.1.2.1). Catalysed by glycine hydroxymethyltransferase: glyA.
  2-Phospho-D-glycerate <=> 3-Phospho-D-glycerate (R01518, EC 5.4.2.11, 5.4.2.12). Catalysed by 2,3-bisphosphoglycerate-dependent phosphoglycerate mutase: gpmA (Z0925); 2,3-bisphosphoglycerate-independent phosphoglycerate mutase: yibO (Z5039); 2,3-bisphosphoglycerate-dependent phosphoglycerate mutase: gpmB (Z5997).
  Formate => CO2. Formate + NAD+ <=> H+ + CO2 + NADH (R00519, EC 1.17.1.9). Catalysed by formate dehydrogenase major subunit: fdoG (Z5436); formate dehydrogenase iron-sulfur subunit: fdoH (Z5435); formate dehydrogenase subunit gamma: fdoI (Z5434).
  CO2 => Formate. CO2 + Hydrogen <=> Formate (R12754, EC 1.17.98.5). Catalysed by formate dehydrogenase (hydrogenase) / hydrogen-dependent carbon dioxide reductase: fdhF (Z5678).
  Pyruvate => Phosphoenolpyruvate. ATP + Pyruvate + H2O <=> AMP + Phosphoenolpyruvate + Orthophosphate (R00199, EC 2.7.9.2). Catalysed by pyruvate, water dikinase: ppsA (Z2731).
  S-(Hydroxymethyl)glutathione => S-Formylglutathione. S-(Hydroxymethyl)glutathione + NAD+ <=> S-Formylglutathione + NADH + H+ (R06983, EC 1.1.1.284). Catalysed by S-(hydroxymethyl)glutathione dehydrogenase / alcohol dehydrogenase: adhC (Z0456).
  S-Formylglutathione => Formate. S-Formylglutathione + H2O <=> Formate + Glutathione (R00527, EC 3.1.2.12). Catalysed by S-formylglutathione hydrolase: yaiM (Z0455), yeiG (Z3410).
  Trimethylamine N-oxide => Trimethylamine. Trimethylamine + 2 Ferricytochrome c + H2O <=> Trimethylamine N-oxide + 2 Ferrocytochrome c + 2 H+ (R02560, EC 1.7.2.3). Catalysed by trimethylamine-N-oxide reductase (cytochrome c): torA (Z1415); trimethylamine-N-oxide reductase (cytochrome c): bisZ (Z2925).

[Other genes on the map]
  torC (Z1414): trimethylamine N-oxide reductase, cytochrome c-type subunit [K03532]
  torD (Z1416): part of trimethylamine-N-oxide oxidoreductase [K03533]
  yecK (Z2926): putative cytochrome C-type protein [K07821]

[Compounds on the reference map, across all species]
CO2; Pyruvate; Acetyl-CoA; Acetate; Oxaloacetate; Glycine; Glyoxylate; Formate; L-Serine; Formaldehyde; Phosphoenolpyruvate; L-Tyrosine; D-Fructose 6-phosphate; Tetrahydrofolate; Glycerone phosphate; D-Glyceraldehyde 3-phosphate; Methanol; 5,10-Methylenetetrahydrofolate; (S)-Malate; Hydroxypyruvate; Glycerone; 3-Phospho-D-glycerate; D-Ribulose 5-phosphate; Methylamine; Acetyl phosphate; D-Xylulose 5-phosphate; CO; D-Glycerate; 2-Oxoadipate; D-Fructose 1,6-bisphosphate; Tyramine; Dimethylamine; Trimethylamine; Sulfoacetaldehyde; 2-Phospho-D-glycerate; Methanofuran; Coenzyme F420; Formylmethanofuran; O-Phospho-L-serine; S-Formylglutathione; N-Methyl-L-glutamate; Reduced coenzyme F420; Trimethylamine N-oxide; 5,6,7,8-Tetrahydromethanopterin; 5-Formyl-5,6,7,8-tetrahydromethanopterin; Methane; 3-Phosphonooxypyruvate; Coenzyme M; 2-(Methylthio)ethanesulfonate; 5,10-Methenyltetrahydromethanopterin; L-Malyl-CoA; 5,10-Methylenetetrahydromethanopterin; 5-Methyl-5,6,7,8-tetrahydromethanopterin; Coenzyme B; 5-Amino-6-(1-D-ribitylamino)uracil; Coenzyme M 7-mercaptoheptanoylthreonine-phosphate heterodisulfide; 3-Sulfopyruvate; D-arabino-Hex-3-ulose 6-phosphate; (2R)-O-Phospho-3-sulfolactate; (2R)-3-Sulfolactate; S-(Hydroxymethyl)glutathione; (R)-(Homo)2-citrate; 2-Oxopimelate; 2-Oxosuberate; 7-Oxoheptanoic acid; 7-Mercaptoheptanoic acid; 7-Mercaptoheptanoylthreonine; (-)-threo-Iso(homo)2-citrate; (R)-(Homo)3-citrate; (-)-threo-Iso(homo)3-citrate; 5-Methyl-H4SPT; Tetrahydrosarcinapterin; Coenzyme F420-3; Coenzyme F420-1; Coenzyme F420-0; 7,8-Didemethyl-8-hydroxy-5-deazariboflavin; (2S)-Lactyl-2-diphospho-5'-guanosine; (2S)-2-Phospholactate; cis-(Homo)2-aconitate; cis-(Homo)3-aconitate; gamma-Glutamyltyramine; (5-Formylfuran-3-yl)methyl phosphate; [5-(Aminomethyl)furan-3-yl]methyl phosphate; [5-(Aminomethyl)furan-3-yl]methyl diphosphate; (4-{4-[2-(gamma-L-Glutamylamino)ethyl]phenoxymethyl}furan-2-yl)methanamine; 5-Amino-5-(4-hydroxybenzyl)-6-(D-ribitylimino)-5,6-dihydrouracil; Dehydro coenzyme F420-0; Enolpyruvoyl-2-diphospho-5'-guanosine

[Modules complete in this genome]
  Serine biosynthesis, glycerate-3P => serine (M00020)

[Related pathways]
  Glycolysis / Gluconeogenesis; Pentose phosphate pathway; Glycine, serine and threonine metabolism; Lysine biosynthesis; Glyoxylate and dicarboxylate metabolism; Other carbon fixation pathways; Riboflavin metabolism; Folate biosynthesis; Nitrogen metabolism; Sulfur metabolism
